Glycolysis / Gluconeogenesis in Thermoanaerobacterium thermosaccharolyticum DSM 571
Subsystem of KBase model GCF_000145615.1, a genome-scale metabolic model of Thermoanaerobacterium thermosaccharolyticum DSM 571. It holds 14 reactions and 17 genes.
The model file names no subsystems; reactions are grouped by the subsystem or pathway that their identifiers have in BiGG, VMH, KEGG or MetaCyc, so a group may be only a fragment of its pathway.

- H2O + Salicin-6P -> beta-D-Glucose 6-phosphate + Saligenin in the cytosol. Salicin 6-phosphate glucohydrolase (EC 3.2.1.86), encoded by TTHE_RS11705.
- beta-D-Glucose 6-phosphate <-> D-fructose-6-phosphate in the cytosol. beta-D-Glucose 6-phosphate ketol-isomerase (EC 5.3.1.9), encoded by TTHE_RS04180.
- D-glucose-6-phosphate <-> beta-D-Glucose 6-phosphate in the cytosol. alpha-D-Glucose 6-phosphate ketol-isomerase (EC 5.1.3.15, 5.3.1.9), encoded by TTHE_RS04180.
- NAD + Phosphate + Glyceraldehyde3-phosphate <-> NADH + H+ + 1,3-Bisphospho-D-glycerate in the cytosol. D-Glyceraldehyde-3-phosphate:NAD+ oxidoreductase(phosphorylating) (EC 1.2.1.12, 1.2.1.59), encoded by gap.
- ATP + 3-Phosphoglycerate <-> ADP + 1,3-Bisphospho-D-glycerate in the cytosol. ATP:3-phospho-D-glycerate 1-phosphotransferase (EC 2.7.2.3), encoded by TTHE_RS10055.
- H2O + 1,3-Bisphospho-D-glycerate -> Phosphate + H+ + 3-Phosphoglycerate in the cytosol. 3-Phospho-D-glyceroyl phosphate phosphohydrolase (EC 3.6.1.7), encoded by TTHE_RS10075.
- 2-Phospho-D-glycerate <-> 3-Phosphoglycerate in the cytosol. 2-Phospho-D-glycerate 2,3-phosphomutase (EC 5.4.2.1, 5.4.2.11, 5.4.2.12), encoded by TTHE_RS06735 or gpmI.
- NAD + L-Lactate <-> NADH + Pyruvate + H+ in the cytosol. (S)-Lactate:NAD+ oxidoreductase (EC 1.1.1.27), encoded by TTHE_RS12000.
- ATP + Pyruvate <-> ADP + Phosphoenolpyruvate + H+ in the cytosol. ATP:pyruvate 2-O-phosphotransferase (EC 2.7.1.40), encoded by pyk.
- 2-Phospho-D-glycerate <-> H2O + Phosphoenolpyruvate in the cytosol. 2-phospho-D-glycerate hydro-lyase (phosphoenolpyruvate-forming) (EC 4.2.1.11), encoded by eno.
- Pyruvate + TPP + H+ -> CO2 + 2-Hydroxyethyl-ThPP in the cytosol. pyruvate:thiamin diphosphate acetaldehydetransferase (decarboxylating) (EC 1.2.4.1, 2.2.1.6, 4.1.1.1), encoded by ilvB and ilvN.
- Glyceraldehyde3-phosphate <-> Glycerone-phosphate in the cytosol. D-glyceraldehyde-3-phosphate aldose-ketose-isomerase (EC 5.3.1.1), encoded by tpiA.
- H2O + Arbutin-6P -> Quinol + beta-D-Glucose 6-phosphate in the cytosol. Arbutin 6-phosphate glucohydrolase (EC 3.2.1.86), encoded by TTHE_RS11705.
- NAD + Ethanol <-> NADH + H+ + Acetaldehyde in the cytosol. Ethanol:NAD+ oxidoreductase (EC 1.1.1.1, 1.1.1.71), encoded by adhE and TTHE_RS05735 and TTHE_RS02400 and TTHE_RS04305.